Ascorbate and aldarate metabolism in Paracoccus denitrificans (strain Pd 1222)
Subsystem of Path2Models BMID000000140337, a genome-scale metabolic model of Paracoccus denitrificans (strain Pd 1222). It holds 3 reactions and 10 genes.
The model assigns no subsystems; reactions are grouped by the KEGG pathway of their KEGG reaction, so a group may be only a fragment of its pathway. Arrows are two-way because the pipeline did not curate directions.

1. 2,5-dioxopentanoate:NADP+ 5-oxidoreductase (MNXR5727_i), EC 1.2.1.-, 1.2.1.26, 1.2.1.3
   H2O + NADP(+) + 2,5-dioxopentanoate ⇌ 2 H(+) + 2-oxoglutarate + NADPH  (intracellular)
   Genes: Pden_1051 or Pden_1054 or Pden_1254 or Pden_2366 or Pden_2755 or Pden_3898 or Pden_4971 or MetaCyc_GCVQ_4459_MONOMER

2. galactarate hydro-lyase (5-dehydro-4-deoxy-D-glucarate-forming) (MNXR2498_i), EC 4.2.1.42
   H2O + 5-dehydro-4-deoxy-D-glucarate(2-) ⇌ D-galactarate  (intracellular)
   Genes: Pden_4928 or MetaCyc_GCVQ_4971_MONOMER

3. D-Glucuronolactone:NAD+ oxidoreductase (MNXR31570_i), EC 1.2.1.3
   3 H(+) + NADH(2-) + D-glucarate ⇌ D-glucurono-6,3-lactone + 2 H2O + NAD(+)  (intracellular)
   Genes: Pden_1051 or Pden_1054 or Pden_1254 or Pden_2366 or Pden_2755 or Pden_3898 or Pden_4971

Genes: Pden_1051, Pden_1054, Pden_1254, Pden_2366, Pden_2755, Pden_3898, Pden_4971, MetaCyc_GCVQ_4459_MONOMER, Pden_4928, MetaCyc_GCVQ_4971_MONOMER